# Sulfur relay system - Rhodococcoides fascians PBTS 2
KEGG pathway rhs04122
Organism: Rhodococcoides fascians PBTS 2 (Prokaryotes > Bacteria > Actinomycetota > Rhodococcoides)
Projected from a reference pathway through KEGG orthologs, so not all of it need apply to this organism.
Class: Genetic Information Processing > Folding, sorting and degradation

Ubiquitin and ubiquitin-like proteins (Ubls) are signalling messengers that control many cellular functions, such as cell proliferation, apoptosis, and DNA repair. It is suggested that Ub-protein modification evolved from prokaryotic sulfurtransfer systems. Molybdenum cofactor (Moco) and thiamin are sulfur-containing cofactors whose biosynthesis includes a key sulfur transfer step that uses unique sulfur carrier proteins, MoaD and ThiS. Ubiquitin, MoaD, and ThiS are all structurally related proteins whose C-termini are activated through adenylation by homologous E1-like enzymes. s2T biosynthesis may share similar chemistry with Moco and thiamin synthesis. In Saccharomyces cerevisiae, Urm1 and Uba4 function as part of a ubl protein conjugation system, though they have sequence homology to bacterial sulfur-transfer enzymes and the ability to function in sulfur transfer.

Interactions and regulation (reference wiring, genes placed by orthology)
  Key: -> activation, -| inhibition, => induced expression, =| repressed expression, --- binding, -+- dissociation, ..> indirect effect, -/- lost interaction, ... state change.
  iscS -> sseB/sseA/A3Q41_02581 [TST]
  A3Q41_03480 [moaD] --- moeZ
  A3Q41_03480 [moaD] -> moaE2_2
  iscS -> moeZ

Genes
  iscS (A3Q41_03515): IscS-like cysteine desulfurase [K04487; EC 2.8.1.7]
  sseB (A3Q41_00904): Putative thiosulfate sulfurtransferase SseB [K01011; EC 2.8.1.1, 2.8.1.2]
  A3Q41_02581: Putative thiosulfate sulfurtransferase [K01011; EC 2.8.1.1, 2.8.1.2]
  sseA (A3Q41_03340): Putative thiosulfate sulfurtransferase SseA [K01011; EC 2.8.1.1, 2.8.1.2]
  mnmA (A3Q41_03516): tRNA-specific 2-thiouridylase MnmA [K00566; EC 2.8.1.13]
  moaE2_2 (A3Q41_03476): Molybdopterin synthase catalytic subunit 2 [K03635; EC 2.8.1.12]
  moaA (A3Q41_03112): Cyclic pyranopterin monophosphate synthase [K03639; EC 4.1.99.22]
  moaA2 (A3Q41_03479): Cyclic pyranopterin monophosphate synthase 2 [K03639; EC 4.1.99.22]
  A3Q41_03480: hypothetical protein [K03636]
  moeZ (A3Q41_03410): putative adenylyltransferase/sulfurtransferase MoeZ [K21147; EC 2.7.7.80, 2.7.7.-, 2.8.1.11, 2.8.1.-]
  moaC2 (A3Q41_03477): Cyclic pyranopterin monophosphate synthase accessory protein 2 [K03637; EC 4.6.1.17]
  A3Q41_00707: hypothetical protein [K03154]
